Vitamin A metabolism in Pseudomonas aeruginosa PAO1
Subsystem of AGORA2 Pseudomonas aeruginosa PAO1, a genome-scale metabolic model of Pseudomonas aeruginosa PAO1, version 2.01. It holds 7 reactions and 12 genes.
Reactions are grouped by the subsystem they have in other AGORA2 strains.

1. Beta-Carotene Dioxygenase, EC 1.13.11.63, 1.14.99.36
   beta-carotene + O2 -> 2 All-trans-Retinal  (cytoplasm)
   Genes: DW52_RS0104290

2. Retinal Dehydrogenase, EC 1.2.1.36
   H2O + NAD+ + All-trans-Retinal -> 2 H+ + NADH + all-trans-retinoate  (cytoplasm)
   Genes: DW52_RS0123440

3. Retinol Dehydrogenase (All-Trans), EC 1.1.1.1, 1.1.1.105
   NAD+ + All-trans-Retinol <-> H+ + NADH + All-trans-Retinal  (cytoplasm)
   Genes: WP_003113628.1 or DW52_RS0112035 or DW52_RS0112970 or DW52_RS0111275 or WP_003113749.1 or DW52_RS0129780 or DW52_RS0131085

4. Retinol Isomerase (11-Cis), EC 5.2.1.7
   All-trans-Retinol <-> 11-cis-retinol  (cytoplasm)
   Genes: WP_003100513.1

5. Long-Chain-Alcohol O-Fatty-Acyltransferase, EC 2.3.1.75, 2.3.1.76, 2.3.1.135
   Palmitoyl-CoA (n-C16:0CoA) + 11-cis-retinol <-> 11-Cis-Retinyl-Palmitate + CoA  (cytoplasm)
   Genes: WP_003114221.1 or DW52_RS0104740

6. Acyl-CoA:retinol O-acyltransferase
   Acyl coenzyme A + All-trans-Retinol <-> Retinyl Ester + CoA + H+  (cytoplasm)
   Genes: DW52_RS0104740 or WP_003114221.1

7. retinal:NAD+ oxidoreductase
   9-cis-Retinal + H2O + NAD+ <-> 9-cis-retinoate + 2 H+ + NADH  (cytoplasm)
   Genes: DW52_RS0123440

Genes: DW52_RS0104290, WP_003114221.1, DW52_RS0104740, DW52_RS0123440, WP_003113628.1, DW52_RS0112035, DW52_RS0112970, DW52_RS0111275, WP_003113749.1, DW52_RS0129780, DW52_RS0131085, WP_003100513.1